One subsystem of Path2Models BMID000000141890, a genome-scale metabolic model of Bacillus pseudofirmus (strain OF4): 9 reactions and 11 genes.
The model assigns no subsystems; reactions are grouped by the KEGG pathway of their KEGG reaction, so a group may be only a fragment of its pathway. Arrows are two-way because the pipeline did not curate directions.

1. (S)-3-Hydroxybutanoyl-CoA hydro-lyase, EC 4.2.1.-, 4.2.1.116, 4.2.1.17, 4.2.1.55
   H2O + crotonoyl-CoA(4-) ⇌ (S)-3-hydroxybutanoyl-CoA(4-)  (intracellular)
   Genes: BpOF4_03160 or MetaCyc_GJI9_1184_MONOMER or MetaCyc_GJI9_2563_MONOMER or MetaCyc_GJI9_3865_MONOMER
   KEGG R03026

2. R07833, EC 2.3.1.-
   CoA + 3-hydroxy-5- oxohexanoyl-CoA ⇌ acetyl-CoA(4-) + (S)-3-hydroxybutanoyl-CoA(4-)  (intracellular)
   KEGG R07833

3. 3-hydroxy-5-oxohexanoyl-CoA:acetate CoA-transferase, EC 2.8.3.-, 2.8.3.8
   acetate + 3-hydroxy-5- oxohexanoyl-CoA ⇌ acetyl-CoA(4-) + 3-hydroxy-5-oxohexanoate  (intracellular)
   Genes: BpOF4_18595 or BpOF4_18600 or MetaCyc_GJI9_2181_MONOMER or MetaCyc_GJI9_2182_MONOMER
   KEGG R07832

4. R07831, EC 3.7.1.-
   H2O + Dihydrophloroglucinol ⇌ H(+) + 3-hydroxy-5-oxohexanoate  (intracellular)
   KEGG R07831

5. 4-Nitrophenyl phosphate phosphohydrolase, EC 3.1.3.1, 3.1.3.2, 3.1.3.41
   H2O + 4-nitrophenyl phosphate ⇌ H(+) + 4-nitrophenolate + phosphate  (intracellular)
   Genes: BpOF4_13130 or BpOF4_04910
   KEGG R03024

6. Acylamide aminohydrolase, EC 3.5.1.13, 3.5.1.4, 3.5.5.1
   H2O + benzamide ⇌ NH4(+) + benzoate  (intracellular)
   Genes: BpOF4_10395
   KEGG R05590

7. Gallate carboxy-lyase, EC 4.1.1.59
   H(+) + gallate ⇌ CO(2) + pyrogallol  (intracellular)
   KEGG R03247

8. 1,2,3,5-Tetrahydroxybenzene:1,2,3-trihydroxybenzene hydroxytransferase, EC 1.97.1.2
   pyrogallol + 1,2,3,5-tetrahydroxybenzene ⇌ phloroglucinol + 1,2,3,5-tetrahydroxybenzene  (intracellular)
   KEGG R04297

9. dihydrophloroglucinol:NADP+ oxidoreductase, EC 1.3.1.57
   H(+) + phloroglucinol + NADPH ⇌ Dihydrophloroglucinol + NADP(+)  (intracellular)
   KEGG R05308

Subsystem: Aminobenzoate degradation